Leaf359 (apachecolab/GEM-Generation-Pipeline): Alanine and aspartate metabolism
Organism: an organism or community that the file does not name
11 reactions and 12 genes.

reaction | equation | compartment | EC | gene rule | PMID
D-alanine-D-alanine dipeptidase | D-Alanyl-D-alanine + H_2O -> 2 D-Alanine | cytosol | 3.4.13.22 | WP_056073339.1 or WP_056073882.1 | -
Alanine racemase | L-Alanine <-> D-Alanine | cytosol | 5.1.1.1 | WP_056066725.1 or WP_056067774.1 | -
L-alanine dehydrogenase | L-Alanine + H_2O + NAD+ -> H+ + NADH + Ammonium + Pyruvate | cytosol | 1.4.1.1 | WP_056073756.1 | -
L-asparaginase | L-Asparagine + H_2O -> L-Aspartate + Ammonium | periplasm | 3.5.1.1, 3.5.1.38, 3.5.5.4 | WP_056072505.1 | -
Argininosuccinate lyase | N(omega)-(L-Arginino)succinate <-> L-Arginine + Fumarate | cytosol | 4.3.2.1 | WP_056065920.1 | -
Argininosuccinate synthase | L-Aspartate + ATP + L-Citrulline -> AMP + N(omega)-(L-Arginino)succinate + H+ + Diphosphate | cytosol | 6.3.4.5 | WP_056065938.1 | -
L-asparaginase | L-Asparagine + H_2O -> L-Aspartate + Ammonium | cytosol | 3.5.1.1, 3.5.1.38, 3.5.5.4 | WP_056072505.1 | -
Asparagine synthase (glutamine-hydrolysing) | L-Aspartate + ATP + L-Glutamine + H_2O -> AMP + L-Asparagine + L-Glutamate + H+ + Diphosphate | cytosol | 6.3.5.4 | WP_056072881.1 | -
L-asparaginase | L-Asparagine + H_2O -> L-Aspartate + H+ + Ammonia | cytosol | - | WP_056072577.1 | -
Asparagine synthetase | L-Aspartate + ATP + Ammonium -> AMP + L-Asparagine + H+ + Diphosphate | cytosol | 6.3.1.1, 6.3.5.4 | WP_056072881.1 | -
Aspartate transaminase | 2-Oxoglutarate + L-Aspartate <-> L-Glutamate + Oxaloacetate | cytosol | 2.6.1.1 | WP_056068229.1 or WP_056073912.1 | -